AGORA2 Klebsiella pneumoniae VAKPC270: Heme synthesis
Organism: Klebsiella pneumoniae VAKPC270
9 reactions and 10 genes.
Reactions are grouped by the subsystem they have in other AGORA2 strains.

reaction | equation | compartment | EC | gene rule | PMID
Ferrochelatase, Cytosol | Fe2+ + Protoporphyrin -> 2 H+ + Protoheme | cytoplasm | - | HK42_RS23025 | -
Heme O synthase | Farnesyl diphosphate + H2O + Protoheme -> Heme O + Diphosphate | cytoplasm | 2.5.1.- | HK42_RS23370 | -
glutamate-1-semialdehyde aminotransferase | L-Glutamate 1-semialdehyde <-> 5-Amino-4-oxopentanoate | cytoplasm | 5.4.3.8 | HK42_RS07400 | -
Porphobilinogen Synthase | 2 5-Amino-4-oxopentanoate -> 2 H2O + H+ + Porphobilinogen | cytoplasm | 4.2.1.24 | HK42_RS23750 or WP_002917672.1 | -
Hydroxymethylbilane Synthase | H2O + 4 Porphobilinogen -> Hydroxymethylbilane + 4 Ammonium | cytoplasm | 2.5.1.61, 4.3.1.8 | HK42_RS06790 | -
Uroporphyrinogen-Iii Synthase | Hydroxymethylbilane -> H2O + Uroporphyrinogen III | cytoplasm | 4.2.1.75 | WP_002883380.1 or HK42_RS06785 | -
Uroporphyrinogen Decarboxylase (Uroporphyrinogen Iii) | 4 H+ + Uroporphyrinogen III -> 4 CO2 + Coproporphyrinogen III | cytoplasm | 4.1.1.37 | HK42_RS10685 | -
Coproporphyrinogen Oxidase (O2 Required) | Coproporphyrinogen III + 2 H+ + O2 -> 2 CO2 + 2 H2O + Protoporphyrinogen IX | cytoplasm | 1.3.3.3 | HK42_RS01495 | -
uroporphyrinogen decarboxylase (uroporphyrinogen I) | UroporphyrinogenI + 4 H+ -> 4 CO2 + Coproporphyrinogen I | cytoplasm | 4.1.1.37 | HK42_RS10685 | -